Histidine metabolism in Lactobacillus delbrueckii subsp. lactis
Subsystem of Lactobacillus delbrueckii subsp. lactis strain CNRZ327 (Tjmoutinho/Lactobacillus), a genome-scale metabolic model of Lactobacillus delbrueckii subsp. lactis. It holds 6 reactions and 7 genes.
The model file names no subsystems; reactions are grouped by the subsystem or pathway that their identifiers have in BiGG, VMH, KEGG or MetaCyc, so a group may be only a fragment of its pathway.

1. beta-Alanyl-N(pai)-methyl-L-histidine hydrolase (rxn02353_c), EC 3.4.13.20, 3.4.13.5
   H2O + Anserine ⇌ beta-Alanine + 1-Methylhistidine  (cytosol)
   Genes: 29397_._12_._peg_._1611 or 29397_._12_._peg_._1750

2. N-Formyl-L-aspartate amidohydrolase (rxn00376_c), EC 3.5.1.15, 3.5.1.8
   H2O + N-Formyl-L-aspartate ⇌ L-Aspartate + Formate  (cytosol)
   Genes: 29397_._12_._peg_._418

3. N-Formimino-L-glutamate formiminohydrolase (rxn01639_c), EC 3.5.3.8
   L-Glutamate + Formamide → H2O + N-Formimino-L-glutamate  (cytosol)
   Genes: 29397_._12_._peg_._1515

4. 5-Formiminotetrahydrofolate:L-glutamate N-formiminotransferase (rxn01641_c), EC 2.1.2.5
   L-Glutamate + 5-Formiminotetrahydrofolate ⇌ Tetrahydrofolate + N-Formimino-L-glutamate  (cytosol)
   Genes: 29397_._12_._peg_._1490

5. L-histidine carboxy-lyase (histamine-forming) (rxn00866_c), EC 4.1.1.22, 4.1.1.28
   H+ + L-Histidine ⇌ CO2 + Histamine  (cytosol)
   Genes: 29397_._12_._peg_._619

6. D-erythro-1-(Imidazol-4-yl)glycerol 3-phosphate hydro-lyase (rxn02473_c), EC 4.2.1.19
   D-erythro-imidazol-glycerol-phosphate → H2O + imidazole acetol-phosphate  (cytosol)
   Genes: 29397_._12_._peg_._1418